Valine, leucine and isoleucine degradation in Bordetella pertussis Tohama I
Subsystem of KBase model GCF_000195715.1, a genome-scale metabolic model of Bordetella pertussis Tohama I. It holds 19 reactions and 35 genes.
The model file names no subsystems; reactions are grouped by the subsystem or pathway that their identifiers have in BiGG, VMH, KEGG or MetaCyc, so a group may be only a fragment of its pathway.

1. (2S,3S)-3-hydroxy-2-methylbutanoyl-CoA:NAD+ oxidoreductase (rxn02933_c0), EC 1.1.1.178, 1.1.1.35
   NAD + 2-methyl-3-hydroxy-butyryl-CoA ⇌ NADH + H+ + 2-Methylacetoacetyl-CoA  (cytosol)
   Genes: BP2770 and BP0669 and BP2038

2. acetyl-CoA:propanoyl-CoA 2-C-acetyltransferase (rxn00676_c0), EC 2.3.1.16, 2.3.1.9
   Acetyl-CoA + Propionyl-CoA ⇌ CoA + 2-Methylacetoacetyl-CoA  (cytosol)
   Genes: BP0668 and BP2059 and BP0447

3. (S)-3-Hydroxy-3-methylglutaryl-CoA hydro-lyase (trans-3-methylglutaconyl-CoA-forming) (rxn01504_c0), EC 4.2.1.18
   HMG-CoA ⇌ H2O + 3-Methylglutaconyl-CoA  (cytosol)
   Genes: BP3844 and BP1702

4. 3-Methylcrotonoyl-CoA:carbon-dioxide ligase (ADP-forming) (rxn02889_c0), EC 6.4.1.4
   ATP + H2CO3 + Dimethylacryloyl-CoA ⇌ ADP + Phosphate + H+ + 3-Methylglutaconyl-CoA  (cytosol)
   Genes: BP0449 or BP0448

5. L-Isoleucine:2-oxoglutarate aminotransferase (rxn01575_c0), EC 2.6.1.42
   2-Oxoglutarate + L-Isoleucine ⇌ L-Glutamate + 3MOP  (cytosol)
   Genes: BP3398 and BP3571

6. L-Valine:2-oxoglutarate aminotransferase (rxn00903_c0), EC 2.6.1.42, 2.6.1.6
   2-Oxoglutarate + L-Valine ⇌ L-Glutamate + 3-Methyl-2-oxobutanoate  (cytosol)
   Genes: BP3398 and BP3571

7. L-Leucine:2-oxoglutarate aminotransferase (rxn00806_c0), EC 2.6.1.42, 2.6.1.6, 2.6.1.67
   2-Oxoglutarate + L-Leucine ⇌ L-Glutamate + 4MOP  (cytosol)
   Genes: BP3398 and BP3571

8. rxn07432 (rxn07432_c0), EC 1.2.4.4
   TPP + H+ + 4MOP → CO2 + 3-Methyl-1-hydroxybutyl-TPP  (cytosol)
   Genes: BP0629 and BP0628

9. rxn07433 (rxn07433_c0), EC 1.2.4.4
   Lipoamide + 3-Methyl-1-hydroxybutyl-TPP ⇌ TPP + S-(3-Methylbutanoyl)-dihydrolipoamide-E  (cytosol)
   Genes: BP0629 and BP0628

10. rxn07431 (rxn07431_c0), EC 1.2.4.4
   Lipoamide + 2-Methyl-1-hydroxypropyl-TPP ⇌ TPP + S-(2-Methylpropionyl)-dihydrolipoamide  (cytosol)
   Genes: BP0629 and BP0628

11. rxn07434 (rxn07434_c0), EC 1.2.4.4
   TPP + H+ + 3MOP → CO2 + 2-Methyl-1-hydroxybutyl-TPP  (cytosol)
   Genes: BP0629 and BP0628

12. rxn07435 (rxn07435_c0), EC 1.2.4.4
   Lipoamide + 2-Methyl-1-hydroxybutyl-TPP ⇌ TPP + S-(2-Methylbutanoyl)-dihydrolipoamide-E  (cytosol)
   Genes: BP0629 and BP0628

13. rxn07430 (rxn07430_c0), EC 1.2.4.4
   TPP + H+ + 3-Methyl-2-oxobutanoate → CO2 + 2-Methyl-1-hydroxypropyl-TPP  (cytosol)
   Genes: BP0629 and BP0628

14. (S)-3-Hydroxyisobutyryl-CoA hydro-lyase (rxn02949_c0), EC 4.2.1.17
   H2O + Methacrylyl-CoA ⇌ (S)-3-Hydroxyisobutyryl-CoA  (cytosol)
   Genes: BP0635 and BP3277 and BP3848 and BP2093 and BP0309 and BP1808 and BP3305 and BP0029 and BP3304 and BP3198 and BP0417 and BP1782 and BP0627 and BP0669 and BP2550

15. (S)-3-Hydroxyisobutyryl-CoA hydrolase (rxn03433_c0), EC 3.1.2.4
   H2O + (S)-3-Hydroxyisobutyryl-CoA → CoA + H+ + 3-Hydroxyisobutyrate  (cytosol)
   Genes: BP1446

16. (2S,3S)-3-Hydroxy-2-methylbutanoyl-CoA hydro-liase (rxn02934_c0), EC 4.2.1.17
   2-methyl-3-hydroxy-butyryl-CoA ⇌ H2O + Tiglyl-CoA  (cytosol)
   Genes: BP0635 and BP3277 and BP3848 and BP0309 and BP2093 and BP3305 and BP1808 and BP0029 and BP3304 and BP3198 and BP0417 and BP1782 and BP0627 and BP0669 and BP2550

17. Branched-chain acyl-CoA dehydrogenase (rxn02270_c0), EC 1.3.99.12
   FADH2 + Tiglyl-CoA → FAD + H+ + 2-Methylbutyryl-CoA  (cytosol)
   Genes: BP1445 or (BP0640 and BP0625 and BP0420 and BP0634)

18. L-Alanine:3-oxopropanoate aminotransferase (rxn02925_c0), EC 2.6.1.18
   L-Alanine + 3-Oxo-2-methylpropanoate ⇌ Pyruvate + L-3-Amino-isobutyrate  (cytosol)
   Genes: BP3157

19. 3-Methylbutanoyl-CoA:(acceptor) 2,3-oxidoreductase (rxn02866_c0), EC 1.3.8.4, 1.3.99.10, 1.3.99.3
   FADH2 + Dimethylacryloyl-CoA → FAD + H+ + Isovaleryl-CoA  (cytosol)